One subsystem of Path2Models BMID000000142588, a genome-scale metabolic model of Terriglobus roseus (strain DSM 18391 / NRRL B-41598 / KBS 63): 4 reactions and 6 genes.
The model assigns no subsystems; reactions are grouped by the KEGG pathway of their KEGG reaction, so a group may be only a fragment of its pathway. Arrows are two-way because the pipeline did not curate directions.

- H(+) + dTDP-4-dehydro-6-deoxy-L-mannose(2-) + NADPH ⇌ NADP(+) + dTDP-6-deoxy-beta-L-mannose in the intracellular. dTDP-6-deoxy-L-talose:NADP+ 4-oxidoreductase (EC 1.1.1.133, 1.1.1.134), encoded by Terro_0685.
- dTDP-4-dehydro-6-deoxy-L-mannose(2-) ⇌ dTDP-4-dehydro-6-deoxy-alpha-D-glucose in the intracellular. dTDP-4-dehydro-6-deoxy-D-glucose 3,5-epimerase (EC 5.1.3.13), encoded by Terro_1044.
- H2O + dTDP-4-dehydro-6-deoxy-alpha-D-glucose ⇌ dTDP-alpha-D-glucose in the intracellular. dTDPglucose 4,6-hydro-lyase (EC 4.2.1.46), encoded by Terro_0687 or Terro_1458 or Terro_1632.
- H(+) + diphosphate(3-) + dTDP-alpha-D-glucose ⇌ H(+) + dTTP(3-) + alpha-D-glucose 1-phosphate(2-) in the intracellular. dTTP:alpha-D-glucose-1-phosphate thymidylyltransferase (EC 2.7.7.24, 2.7.7.33), encoded by Terro_0686.

Subsystem: Polyketide sugar unit biosynthesis